Glycerolipid and Glycerophospholipid Metabolism in Bacteria in Shewanella sp.
Subsystem of Shewanella_sp._MR-4_SEED_model (yw595/SEED), a genome-scale metabolic model of Shewanella sp.. It holds 3 reactions and 4 genes.

1. Glycerol:NAD+ oxidoreductase (rxn00763), EC 1.1.1.2
   NAD + Glycerol <=> NADH + H+ + D-Glyceraldehyde  (cytosol)
   Genes: peg.1603

2. D-Glyceraldehyde:NAD+ oxidoreductase (rxn01286), EC 1.2.1.3
   H2O + NAD + D-Glyceraldehyde <=> NADH + 2 H+ + Glycerate  (cytosol)
   Genes: (peg.251) or (peg.824)

3. ATP:(R)-glycerate 3-phosphotransferase (rxn01102), EC 2.7.1.31
   ATP + Glycerate <=> ADP + 3-Phosphoglycerate  (cytosol)
   Genes: peg.2390